A KEGG organism pathway
Organism: Paenibacillus sp. IHBB 10380 (Prokaryotes > Bacteria > Bacilli > Paenibacillus)
Derived from the reference map by orthology, which does not show that the pathway is active here.

## Interactions and regulation (reference wiring, genes placed by orthology)
* UB51_02780 [ptsI]/UB51_04225 [ptsI] activates UB51_02775 [ptsH]/UB51_04290 [ptsH] by phosphorylation.
* UB51_02775 [ptsH]/UB51_04290 [ptsH] activates UB51_00625 [crr]/UB51_05070 [crr], UB51_00630 [nagE], UB51_06440 [bglF], the complex of UB51_11785 [treB] + UB51_00625 [crr]/UB51_05070 [crr], UB51_19135 [celB], the complex of UB51_17240 [ulaA]/UB51_09670 [ulaA] + UB51_09680 [ulaC] + UB51_17245 [ulaB]/UB51_09675 [ulaB] and UB51_02770 [ptsG]/UB51_04220 [ptsG] by phosphorylation.
* UB51_00625 [crr]/UB51_05070 [crr] is linked to D-Glucose 6-phosphate (relation type not given).
* UB51_02770 [ptsG]/UB51_04220 [ptsG] is linked to D-Glucose 6-phosphate (relation type not given).
* UB51_00630 [nagE] is linked to N-Acetyl-D-glucosamine 6-phosphate (relation type not given).
* UB51_00625 [crr]/UB51_05070 [crr] is linked to Maltose 6'-phosphate/D-Glucose 6-phosphate (relation type not given).
* UB51_06440 [bglF] is linked to Arbutin 6-phosphate/Salicin 6-phosphate (relation type not given).
* UB51_00625 [crr]/UB51_05070 [crr] is linked to Arbutin 6-phosphate/Salicin 6-phosphate/6-Phospho-beta-D-glucosyl-(1,4)-D-glucose (relation type not given).
* UB51_00625 [crr]/UB51_05070 [crr] is linked to N-Acetylmuramic acid 6-phosphate (relation type not given).
* The complex of UB51_11785 [treB] + UB51_00625 [crr]/UB51_05070 [crr] is linked to alpha,alpha'-Trehalose 6-phosphate (relation type not given).
* The complex of UB51_17240 [ulaA]/UB51_09670 [ulaA] + UB51_09680 [ulaC] + UB51_17245 [ulaB]/UB51_09675 [ulaB] is linked to L-Ascorbate 6-phosphate (relation type not given).
* UB51_19135 [celB] is linked to N,N'-Diacetylchitobiose 6'-phosphate/6-Phospho-beta-D-glucosyl-(1,4)-D-glucose (relation type not given).
* D-Glucose is linked to UB51_00625 [crr]/UB51_05070 [crr] (relation type not given).
* N-Acetyl-D-glucosamine is linked to UB51_00630 [nagE] (relation type not given).
* Maltose/D-Glucose is linked to UB51_00625 [crr]/UB51_05070 [crr] (relation type not given).
* D-Glucose/D-Glucoside is linked to UB51_02770 [ptsG]/UB51_04220 [ptsG] (relation type not given).
* Arbutin/Salicin is linked to UB51_06440 [bglF] (relation type not given).
* Arbutin/Salicin/Cellobiose is linked to UB51_00625 [crr]/UB51_05070 [crr] (relation type not given).
* alpha,alpha-Trehalose is linked to the complex of UB51_11785 [treB] + UB51_00625 [crr]/UB51_05070 [crr] (relation type not given).
* N-Acetylmuramate is linked to UB51_00625 [crr]/UB51_05070 [crr] (relation type not given).
* Ascorbate is linked to the complex of UB51_17240 [ulaA]/UB51_09670 [ulaA] + UB51_09680 [ulaC] + UB51_17245 [ulaB]/UB51_09675 [ulaB] (relation type not given).
* Cellobiose/Chitobiose is linked to UB51_19135 [celB] (relation type not given).

## Genes
* UB51_02780: phosphoenolpyruvate-protein phosphotransferase [K08483; EC 2.7.3.9]
* UB51_04225: phosphoenolpyruvate-protein phosphotransferase [K08483; EC 2.7.3.9]
* UB51_02775: PTS maltose transporter subunit IIBC [K02784]
* UB51_04290: PTS sugar transporter [K02784]
* UB51_02770: PTS system glucose-specific transporter subunit IICBA [K20118; EC 2.7.1.199]
* UB51_04220: PTS glucose transporter subunit IIA [K20118; EC 2.7.1.199]
* UB51_00625: PTS glucose transporter subunit IIA [K02777; EC 2.7.1.-]
* UB51_05070: PTS glucose transporter subunit IIA [K02777; EC 2.7.1.-]
* UB51_00630: PTS sugar transporter [K02804; EC 2.7.1.193]
* UB51_06440: PTS beta-glucoside transporter subunit IIABC [K02757; EC 2.7.1.-]
* UB51_11785: PTS beta-glucoside transporter subunit IIABC [K02819; EC 2.7.1.201]
* UB51_19135: PTS cellobiose transporter subunit IIC [K02761]
* UB51_09680: hypothetical protein [K02821; EC 2.7.1.194]
* UB51_17245: PTS lactose transporter subunit IIB [K02822; EC 2.7.1.194]
* UB51_09675: PTS maltose transporter subunit IIBC [K02822; EC 2.7.1.194]
* UB51_17240: PTS beta-glucoside transporter subunit IIBC [K03475]
* UB51_09670: PTS beta-glucoside transporter subunit IIBC [K03475]

The pathway described above: Phosphotransferase system (PTS) - Paenibacillus sp. IHBB 10380
KEGG pathway pih02060
Class: Environmental Information Processing > Membrane transport
